2702.153 (emmamglass/Gardnerella_Pangenome): Valine, leucine and isoleucine biosynthesis
Organism: Gardnerella vaginalis
4 reactions and 3 genes.
The model file names no subsystems; reactions are grouped by the subsystem or pathway that their identifiers have in BiGG, VMH, KEGG or MetaCyc, so a group may be only a fragment of its pathway.
Identifiers like gvg:HMPREF0421_20896 are KEGG genes, often of other species, which seem to stand in for this genome's matching genes.

1. Acetolactate Synthase, EC 2.2.1.6
   Pyruvate + H+ + 2-Oxobutyrate ⇌ CO2 + 2-Aceto-2-hydroxybutanoate  (cytosol)
   Genes: gvg:HMPREF0421_20896

2. (S)-2-acetolactate pyruvate-lyase (carboxylating), EC 2.2.1.6, 4.1.3.18
   2 Pyruvate + H+ → CO2 + (2S)-2-hydroxy-2-methyl-3-oxobutanoate  (cytosol)
   Genes: gvg:HMPREF0421_20896

3. (S)-2-Acetolactate methylmutase, EC 1.1.1.86, 5.4.99.3
   (2S)-2-hydroxy-2-methyl-3-oxobutanoate ⇌ 2-Oxo-3-hydroxyisovalerate  (cytosol)

4. Valine--Pyruvate Aminotransferase, EC 2.6.1.66
   Pyruvate + L-Valine ⇌ L-Alanine + 3-Methyl-2-oxobutanoate  (cytosol)
   Genes: gvg:HMPREF0421_20798 or gva:HMPREF0424_1311